One subsystem of 1496.2547.PATRIC.KEGGprot.bhi (csbl/cdifficile_diet_interactions), a genome-scale metabolic model of an organism or community that the file does not name: 12 reactions and 36 genes.
The model file names no subsystems; reactions are grouped by the subsystem or pathway that their identifiers have in BiGG, VMH, KEGG or MetaCyc, so a group may be only a fragment of its pathway.
Identifiers like mas:Mahau_2250 are KEGG genes, often of other species, which seem to stand in for this genome's matching genes.

1. 2-Aminoadipic Aminotransferase, EC 2.6.1.39
   L-2-Aminoadipate + 2-Oxoglutarate <-> 2-Oxoadipate + L-Glutamate  (cytosol)
   Genes: mas:Mahau_2250 or cdc:CD196_2268 or cdc:CD196_3478 or cck:Ccar_08480 or dgi:Desgi_0526 or aoe:Clos_1183 or cdrk:B9W14_12950 or roc:HF520_02675 or dai:Desaci_2415

2. N-Succinyl-L-2,6-Diaminoheptanedioate:2-Oxoglutarate Amino-Transferase, EC 2.6.1.17
   2-Oxoglutarate + N-Succinyl-L-2,6-diaminopimelate <-> L-Glutamate + N-Succinyl-L-2-amino-6-oxopimelate  (cytosol)
   Genes: cdc:CD196_1901

3. Succinyl-Coa:2,3,4,5-Tetrahydropyridine-2,6-Dicarboxylate N-Succinyltransferase, EC 2.3.1.117
   H2O + Succinyl-CoA + tetrahydrodipicolinate <-> N-Succinyl-L-2-amino-6-oxopimelate + CoA  (cytosol)
   Genes: cdc:CD196_3041

4. N-Succinyl-LL-2,6-diaminoheptanedioate amidohydrolase, EC 3.5.1.18
   N-Succinyl-L-2,6-diaminopimelate + H2O <-> Succinate + LL-2,6-Diaminopimelate  (cytosol)
   Genes: cdc:CD196_1852 or jeh:EJN90_09380 or pub:SAR11_0462 or bsj:UP17_02535 or cdc:CD196_0152 or cdc:CD196_0307 or lacy:A4V08_35160 or plx:CW734_04390 or puf:UFO1_1051 or tli:Tlie_0019

5. N6-Acetyl-LL-2,6-diaminoheptanedioate amidohydrolase, EC 3.5.1.47
   N-acetyl-LL-2,6-diaminopimelate + H2O <-> LL-2,6-Diaminopimelate + Acetate  (cytosol)
   Genes: cdf:CD630_32210 or mpz:Marpi_0578

6. DAPE, EC 5.1.1.7
   LL-2,6-Diaminopimelate <-> meso-2,6-Diaminopimelate  (cytosol)
   Genes: cdc:CD196_2430

7. DAP-decarboxylase, EC 4.1.1.20
   meso-2,6-Diaminopimelate + H+ -> L-Lysine + CO2  (cytosol)
   Genes: cdc:CD196_1917 or caer:CSV91_01285 or cdc:CD196_1728

8. Udp-N-Acetylmuramoyl-L-Alanyl-D-Glutamate:(L)-Meso-2,6-Diaminoheptanedioate Gamma-Ligase (Adp-Forming), EC 6.3.2.13
   UDP-N-acetylmuramoyl-L-alanyl-D-glutamate + ATP + meso-2,6-Diaminopimelate -> UDP-N-acetylmuramoyl-L-alanyl-D-gamma-glutamyl-meso-2-6-diaminopimelate + ADP + Phosphate + H+  (cytosol)
   Genes: cdc:CD196_2505 or smur:BWP33_05770

9. UDP-N-acetylmuramoyl-L-alanyl-D-glutamyl-meso-2,6-diaminopimeloyl-D-alanyl-D-alanine synthetase, EC 6.3.2.10, 6.3.2.15
   Ala-Ala + ATP + UDP-N-acetylmuramoyl-L-alanyl-D-gamma-glutamyl-meso-2-6-diaminopimelate <-> UDP-N-acetylmuramoyl-L-alanyl-D-glutamyl-6-carboxy-L-lysyl-D-alanyl- D-alanine + ADP + Phosphate + H+  (cytosol)
   Genes: thu:AC731_011185 or cdc:CD196_2496 or halk:CUU95_12670 or dsf:UWK_01734

10. (S)-2,3,4,5-tetrahydropyridine-2,6-dicarboxylate:NAD(P)+ oxidoreductase, EC 1.3.1.26
   tetrahydrodipicolinate + NAD <-> Dihydrodipicolinate + NADH + H+  (cytosol)
   Genes: cdf:CD630_32290 or cdc:CD196_3040

11. (S)-2,3,4,5-tetrahydropyridine-2,6-dicarboxylate:NAD(P)+ oxidoreductase, EC 1.3.1.26
   NADP + tetrahydrodipicolinate <-> NADPH + H+ + Dihydrodipicolinate  (cytosol)
   Genes: cdf:CD630_32290 or cdc:CD196_3040

12. Homocitrate Synthase, EC 2.3.3.14, 4.1.3.21
   H2O + Acetyl-CoA + 2-Oxoglutarate -> Homocitrate + CoA + H+  (cytosol)
   Genes: cdc:CD196_0781

Genes: cdc:CD196_1917, caer:CSV91_01285, cdc:CD196_1728, mas:Mahau_2250, cdc:CD196_2268, cdc:CD196_3478, cck:Ccar_08480, dgi:Desgi_0526, aoe:Clos_1183, cdrk:B9W14_12950, roc:HF520_02675, dai:Desaci_2415, cdc:CD196_1852, jeh:EJN90_09380, pub:SAR11_0462, bsj:UP17_02535, cdc:CD196_0152, cdc:CD196_0307, lacy:A4V08_35160, plx:CW734_04390, puf:UFO1_1051, tli:Tlie_0019, cdc:CD196_2505, smur:BWP33_05770, thu:AC731_011185, cdc:CD196_2496, halk:CUU95_12670, dsf:UWK_01734, cdf:CD630_32290, cdc:CD196_3040, cdc:CD196_3041, cdf:CD630_32210, mpz:Marpi_0578, cdc:CD196_1901, cdc:CD196_2430, cdc:CD196_0781

Subsystem: Lysine biosynthesis